AGORA2 Pseudomonas aeruginosa 152504: Glycerophospholipid metabolism (part 1 of 2)
Organism: Pseudomonas aeruginosa 152504
182 reactions and 33 genes.
Reactions are grouped by the subsystem they have in other AGORA2 strains.

reaction | equation | compartment | EC | gene rule | PMID
14-methyl-hexa-decanoyl-ACP[acyl-carrier-protein] transferase | 14-methyl-hexa-decanoyl-ACP + CoA ⇌ acyl carrier protein + fa12coa,Anteiso-C17:0 CoA Anteisoheptadecanoyl-CoA | cytoplasm | 2.3.1.180 | PA15_RS03275 or PA15_RS18685 | -
2-methylbutanoyl-CoA[acyl-carrier-protein] transferase | 2-methylbutanoyl-CoA(4-) + acyl carrier protein ⇌ 2-methylbutanoyl-ACP,2-methylbutyryl-ACP + CoA | cytoplasm | 2.3.1.180 | PA15_RS03275 or PA15_RS18685 | -
12-methyl-tetra-decanoyl-ACP[acyl-carrier-protein] transferase | 12-methyl-tetra-decanoyl-ACP + CoA ⇌ acyl carrier protein + fa4coa,Anteiso-C15:0 CoA Anteisopentadecanoyl-CoA | cytoplasm | 2.3.1.180 | PA15_RS03275 or PA15_RS18685 | -
2-methylpropionyl-CoA[acyl-carrier-protein] transferase | acyl carrier protein + isobutyryl-CoA(4-) ⇌ 2-methylpropionyl-ACP,isobutyryl-ACP + CoA | cytoplasm | 2.3.1.180 | PA15_RS18685 or PA15_RS03275 | -
14-methyl-pentadecanoyl-ACP[acyl-carrier-protein] transferase | 14-methyl-pentadecanoyl-ACP + CoA ⇌ acyl carrier protein + fa6coa,Iso-C16:0 CoA Isohexadecanoyl-CoA | cytoplasm | 2.3.1.180 | PA15_RS18685 or PA15_RS03275 | -
15-methyl-hexa-decanoyl-ACP[acyl-carrier-protein] transferase | 15-methyl-hexa-decanoyl-ACP + CoA ⇌ acyl carrier protein + fa11coa, Iso-C17:0 CoA Isoheptadecanoyl-CoA | cytoplasm | 2.3.1.180 | PA15_RS18685 or PA15_RS03275 | -
13-methyl-tetra-decanoyl-ACP[acyl-carrier-protein] transferase | 13-methyl-tetra-decanoyl-ACP + CoA ⇌ acyl carrier protein + fa3coa,Iso-C15:0 CoA Isopentadecanoyl-CoA | cytoplasm | 2.3.1.180 | PA15_RS18685 or PA15_RS03275 | -
12-methyl-tridecanoyl-ACP[acyl-carrier-protein] transferase | 12-methyl-tridecanoyl-ACP + CoA ⇌ acyl carrier protein + fa1coa,Iso-C14:0 CoA Isotetradecanoyl-CoA | cytoplasm | 2.3.1.180 | PA15_RS18685 or PA15_RS03275 | -
3-methylbutanoyl-CoA[acyl-carrier-protein] transferase | acyl carrier protein + Isovaleryl-CoA ⇌ 3-methylbutanoyl-ACP,isovaleryl-ACP + CoA | cytoplasm | 2.3.1.180 | PA15_RS18685 or PA15_RS03275 | -
hexadecanoyl-ACP[acyl-carrier-protein] transferase | CoA + Palmitoyl-ACP (n-C16:0ACP) ⇌ acyl carrier protein + Palmitoyl-CoA (n-C16:0CoA) | cytoplasm | 2.3.1.180 | PA15_RS03275 or PA15_RS18685 | -
stearyl-ACP[acyl-carrier-protein] transferase | CoA + Octadecanoyl-ACP (n-C18:0ACP) ⇌ acyl carrier protein + Stearoyl-CoA (n-C18:0CoA) | cytoplasm | 2.3.1.180 | PA15_RS03275 or PA15_RS18685 | -
tetradecanoyl-ACP[acyl-carrier-protein] transferase | CoA + Myristoyl-ACP (n-C14:0ACP) ⇌ acyl carrier protein + Tetradecanoyl-CoA (n-C14:0CoA) | cytoplasm | 2.3.1.180 | PA15_RS03275 or PA15_RS18685 | -
myristoyl-1-acylglycerol-3-phosphate O-acyltransferase | 1-tetradecanoyl-sn-glycerol 3-phosphate + Tetradecanoyl-CoA (n-C14:0CoA) → CoA + 1,2-ditetradecanoyl-sn-glycerol 3-phosphate | cytoplasm | 2.3.1.51 | PA15_RS00380 or PA15_RS22615 or PA15_RS15615 or PA15_RS16475 | -
CDP-diacylglycerol synthetase (n-C14:0) | CTP + H+ + 1,2-ditetradecanoyl-sn-glycerol 3-phosphate → CDP-1,2-ditetradecanoylglycerol + Diphosphate | cytoplasm | 2.7.7.41 | PA15_RS06720 or PA15_RS00375 | -
Phosphatidylglycerol synthase (n-C14:0) | CDP-1,2-ditetradecanoylglycerol + Glycerol 3-phosphate → CMP + H+ + Phosphatidylglycerophosphate (ditetradecanoyl, n-C14:0) | cytoplasm | 2.7.8.5 | PA15_RS00650 or PA15_RS00400 | -
phosphatidylglycerol phosphate phosphatase (n-C14:0) | H2O + Phosphatidylglycerophosphate (ditetradecanoyl, n-C14:0) → Phosphatidylglycerol (ditetradecanoyl, n-C14:0) + phosphate | cytoplasm | 3.1.3.27 | PA15_RS08785 | -
myristoyl-cardiolipin synthase | 2 Phosphatidylglycerol (ditetradecanoyl, n-C14:0) ⇌ cardiolipin (tetratetradecanoyl, n-C14:0) + Glycerol | cytoplasm | 2.7.8.- | PA15_RS29405 or PA15_RS16415 or PA15_RS19660 or PA15_RS20890 | -
palmitoyl-cardiolipin synthase | 2 Phosphatidylglycerol (dihexadecanoyl, n-C16:0) ⇌ cardiolipin (tetrahexadecanoyl, n-C16:0) + Glycerol | cytoplasm | 2.7.8.- | PA15_RS16415 or PA15_RS20890 or PA15_RS19660 or PA15_RS29405 | -
stearoyl-cardiolipin synthase | 2 Phosphatidylglycerol (dioctadecanoyl, n-C18:0) ⇌ cardiolipin (tetraoctadecanoyl, n-C18:0) + Glycerol | cytoplasm | 2.7.8.- | PA15_RS16415 or PA15_RS19660 or PA15_RS20890 or PA15_RS29405 | -
anteisopentadecanoyl-cardiolipin synthase | 2 Phosphatidylglycerol (12-methyl-tetradecanoyl, anteiso-C15) ⇌ cardiolipin (12-methyl-tetradecanoyl, anteiso-C15) + Glycerol | cytoplasm | 2.7.8.- | PA15_RS29405 or PA15_RS19660 or PA15_RS20890 or PA15_RS16415 | -
anteisoheptadecanoyl-cardiolipin synthase | 2 Phosphatidylglycerol (14-methyl-hexadecanoyl, anteiso-C17) ⇌ cardiolipin (14-methyl-hexadecanoyl, anteiso-C17) + Glycerol | cytoplasm | 2.7.8.- | PA15_RS29405 or PA15_RS16415 or PA15_RS19660 or PA15_RS20890 | -
isotetradecanoyl-cardiolipin synthase | 2 Phosphatidylglycerol (12-methyltridecanoyl, iso-C14) ⇌ cardiolipin (12-methyl-tridecanoyl, iso-C14) + Glycerol | cytoplasm | 2.7.8.- | PA15_RS20890 or PA15_RS19660 or PA15_RS16415 or PA15_RS29405 | -
isopentadecanoyl-cardiolipin synthase | 2 Phosphatidylglycerol (13-methyltetradecanoyl, iso-C15) ⇌ cardiolipin (13-methyl-tetradecanoyl, iso-C15) + Glycerol | cytoplasm | 2.7.8.- | PA15_RS16415 or PA15_RS20890 or PA15_RS19660 or PA15_RS29405 | -
isohexadecanoyl-cardiolipin synthase | 2 Phosphatidylglycerol (14-methylpentadecanoyl, iso-C16) ⇌ cardiolipin (14-methyl-pentadecanoyl, iso-C16) + Glycerol | cytoplasm | 2.7.8.- | PA15_RS29405 or PA15_RS20890 or PA15_RS19660 or PA15_RS16415 | -
isoheptadecanoyl-cardiolipin synthase | 2 Phosphatidylglycerol (15-methyl-hexadecanoyl, iso-C17) ⇌ cardiolipin (15-methyl-hexadecanoyl, iso-C17) + Glycerol | cytoplasm | 2.7.8.- | PA15_RS19660 or PA15_RS20890 or PA15_RS16415 or PA15_RS29405 | -
Glycerol Kinase | ATP + Glycerol → ADP + Glycerol 3-phosphate + H+ | cytoplasm | 2.7.1.30 | PA15_RS06360 or PA15_RS06375 | -
glycerol-3-phosphate acyltransferase (C12:0) | Dodecanoyl-ACP (n-C12:0ACP) + Glycerol 3-phosphate → 1-acyl-sn-glycerol 3-phosphate(2-) + acyl carrier protein | cytoplasm | 2.3.1.15 | PA15_RS06830 or (PA15_RS14480 and PA15_RS03280) | -
1-tetradecanoyl-sn-glycerol 3-phosphate O-acyltransferase (n-C12:0) | 1-acyl-sn-glycerol 3-phosphate(2-) + Dodecanoyl-ACP (n-C12:0ACP) → acyl carrier protein + 1,2-didodecanoyl-sn-glycerol 3-phosphate | cytoplasm | 2.3.1.51 | PA15_RS16475 or PA15_RS15615 or PA15_RS22615 or PA15_RS00380 | -
CDP-diacylglycerol synthetase (n-C12:0) | CTP + H+ + 1,2-didodecanoyl-sn-glycerol 3-phosphate → CDP-1,2-didodecanoylglycerol + Diphosphate | cytoplasm | 2.7.7.41 | PA15_RS06720 or PA15_RS00375 | -
Phosphatidylglycerol synthase (n-C12:0) | CDP-1,2-didodecanoylglycerol + Glycerol 3-phosphate → CMP + H+ + Phosphatidylglycerophosphate (didodecanoyl, n-C12:0) | cytoplasm | 2.7.8.5 | PA15_RS00650 or PA15_RS00400 | -
phosphatidylglycerol phosphate phosphatase (n-C14:0) | H2O + Phosphatidylglycerophosphate (didodecanoyl, n-C12:0) → Phosphatidylglycerol (didodecanoyl, n-C12:0) + phosphate | cytoplasm | 3.1.3.27 | PA15_RS08785 | -
Phosphatidylserine syntase (n-C12:0) | CDP-1,2-didodecanoylglycerol + L-serine → CMP + H+ + phosphatidylserine (didodecanoyl, n-C12:0) | cytoplasm | 2.7.8.8 | PA15_RS22805 | -
Phosphatidylserine decarboxylase (n-C12:0) | H+ + phosphatidylserine (didodecanoyl, n-C12:0) → CO2 + phosphatidylethanolamine (didodecanoyl, n-C12:0) | cytoplasm | 4.1.1.65 | PA15_RS24175 | -
Lysophospholipase L1 (2-acylglycerophosphotidate, n-C12:0) | 1-acyl-sn-glycerol 3-phosphate(2-) + H2O → laurate + Glycerol 3-phosphate + H+ | cytoplasm | 3.1.1.5 | PA15_RS15870 or PA15_RS05025 | -
glycerol-3-phosphate acyltransferase (C14:0) | Glycerol 3-phosphate + Myristoyl-ACP (n-C14:0ACP) → 1-tetradecanoyl-sn-glycerol 3-phosphate + acyl carrier protein | cytoplasm | 2.3.1.15 | PA15_RS06830 or (PA15_RS14480 and PA15_RS03280) | -
1-tetradecanoyl-sn-glycerol 3-phosphate O-acyltransferase (n-C14:0) | 1-tetradecanoyl-sn-glycerol 3-phosphate + Myristoyl-ACP (n-C14:0ACP) → acyl carrier protein + 1,2-ditetradecanoyl-sn-glycerol 3-phosphate | cytoplasm | 2.3.1.51 | PA15_RS00380 or PA15_RS16475 or PA15_RS15615 or PA15_RS22615 | -
Lysophospholipase L1 (2-acylglycerophosphotidate, n-C14:0) | 1-tetradecanoyl-sn-glycerol 3-phosphate + H2O → Glycerol 3-phosphate + H+ + tetradecanoate (n-C14:0) | cytoplasm | 3.1.1.5 | PA15_RS05025 or PA15_RS15870 | -
glycerol-3-phosphate acyltransferase (C14:1) | Glycerol 3-phosphate + cis-tetradec-7-enoyl-[acyl-carrier protein] (n-C14:1) → 1-tetradec-7-enoyl-sn-glycerol 3-phosphate + acyl carrier protein | cytoplasm | 2.3.1.15 | PA15_RS06830 or (PA15_RS03280 and PA15_RS14480) | -
1-tetradec-7-enoyl-sn-glycerol 3-phosphate O-acyltransferase (n-C14:1) | 1-tetradec-7-enoyl-sn-glycerol 3-phosphate + cis-tetradec-7-enoyl-[acyl-carrier protein] (n-C14:1) → acyl carrier protein + 1,2-ditetradec-7-enoyl-sn-glycerol 3-phosphate | cytoplasm | 2.3.1.51 | PA15_RS16475 or PA15_RS15615 or PA15_RS22615 or PA15_RS00380 | -
CDP-diacylglycerol synthetase (n-C14:1) | CTP + H+ + 1,2-ditetradec-7-enoyl-sn-glycerol 3-phosphate → CDP-1,2-ditetradec-7-enoylglycerol + Diphosphate | cytoplasm | 2.7.7.41 | PA15_RS00375 or PA15_RS06720 | -
Phosphatidylglycerol synthase (n-C14:1) | CDP-1,2-ditetradec-7-enoylglycerol + Glycerol 3-phosphate → CMP + H+ + Phosphatidylglycerophosphate (ditetradec-7-enoyl, n-C14:1) | cytoplasm | 2.7.8.5 | PA15_RS00650 or PA15_RS00400 | -
phosphatidylglycerol phosphate phosphatase (n-C14:1) | H2O + Phosphatidylglycerophosphate (ditetradec-7-enoyl, n-C14:1) → Phosphatidylglycerol (ditetradec-7-enoyl, n-C14:1) + phosphate | cytoplasm | 3.1.3.27 | PA15_RS08785 | -
Phosphatidylserine syntase (n-C14:1) | CDP-1,2-ditetradec-7-enoylglycerol + L-serine → CMP + H+ + phosphatidylserine (ditetradec-7-enoyl, n-C14:1) | cytoplasm | 2.7.8.8 | PA15_RS22805 | -
Phosphatidylserine decarboxylase (n-C14:1) | H+ + phosphatidylserine (ditetradec-7-enoyl, n-C14:1) → CO2 + phosphatidylethanolamine (ditetradec-7-enoyl, n-C14:1) | cytoplasm | 4.1.1.65 | PA15_RS24175 | -
Lysophospholipase L1 (2-acylglycerophosphotidate, n-C14:1) | 1-tetradec-7-enoyl-sn-glycerol 3-phosphate + H2O → Glycerol 3-phosphate + H+ + tetradecenoate (n-C14:1) | cytoplasm | 3.1.1.5 | PA15_RS15870 or PA15_RS05025 | -
glycerol-3-phosphate acyltransferase (C16:0) | Glycerol 3-phosphate + Palmitoyl-ACP (n-C16:0ACP) → 1-hexadecanoyl-sn-glycerol 3-phosphate + acyl carrier protein | cytoplasm | 2.3.1.15 | PA15_RS06830 or (PA15_RS03280 and PA15_RS14480) | -
palmitoyl-1-acylglycerol-3-phosphate O-acyltransferase | 1-hexadecanoyl-sn-glycerol 3-phosphate + Palmitoyl-CoA (n-C16:0CoA) → CoA + 1,2-dihexadecanoyl-sn-glycerol 3-phosphate | cytoplasm | 2.3.1.51 | PA15_RS15615 or PA15_RS22615 or PA15_RS16475 or PA15_RS00380 | -
CDP-diacylglycerol synthetase (n-C16:0) | CTP + H+ + 1,2-dihexadecanoyl-sn-glycerol 3-phosphate → CDP-1,2-dihexadecanoylglycerol + Diphosphate | cytoplasm | 2.7.7.41 | PA15_RS06720 or PA15_RS00375 | -
Phosphatidylglycerol synthase (n-C16:0) | CDP-1,2-dihexadecanoylglycerol + Glycerol 3-phosphate → CMP + H+ + Phosphatidylglycerophosphate (dihexadecanoyl, n-C16:0) | cytoplasm | 2.7.8.5 | PA15_RS00400 or PA15_RS00650 | -
phosphatidylglycerol phosphate phosphatase (n-C16:0) | H2O + Phosphatidylglycerophosphate (dihexadecanoyl, n-C16:0) → Phosphatidylglycerol (dihexadecanoyl, n-C16:0) + phosphate | cytoplasm | 3.1.3.27 | PA15_RS08785 | -
Phosphatidylserine syntase (n-C16:0) | CDP-1,2-dihexadecanoylglycerol + L-serine → CMP + H+ + phosphatidylserine (dihexadecanoyl, n-C16:0) | cytoplasm | 2.7.8.8 | PA15_RS22805 | -
Phosphatidylserine decarboxylase (n-C16:0) | H+ + phosphatidylserine (dihexadecanoyl, n-C16:0) → CO2 + phosphatidylethanolamine (dihexadecanoyl, n-C16:0) | cytoplasm | 4.1.1.65 | PA15_RS24175 | -
1-hexadecanoyl-sn-glycerol 3-phosphate O-acyltransferase (n-C16:0) | 1-hexadecanoyl-sn-glycerol 3-phosphate + Palmitoyl-ACP (n-C16:0ACP) → acyl carrier protein + 1,2-dihexadecanoyl-sn-glycerol 3-phosphate | cytoplasm | 2.3.1.51 | PA15_RS16475 or PA15_RS15615 or PA15_RS22615 or PA15_RS00380 | -
Lysophospholipase L1 (2-acylglycerophosphotidate, n-C16:0) | 1-hexadecanoyl-sn-glycerol 3-phosphate + H2O → Glycerol 3-phosphate + H+ + Hexadecanoate (n-C16:0) | cytoplasm | 3.1.1.5 | PA15_RS05025 or PA15_RS15870 | -
glycerol-3-phosphate acyltransferase (C16:1) | Glycerol 3-phosphate + cis-hexadec-9-enoyl-[acyl-carrier protein] (n-C16:1) → 1-hexadec-9-enoyl-sn-glycerol 3-phosphate + acyl carrier protein | cytoplasm | 2.3.1.15 | PA15_RS06830 or (PA15_RS03280 and PA15_RS14480) | -
1-hexadec-7-enoyl-sn-glycerol 3-phosphate O-acyltransferase (n-C16:1) | 1-hexadec-9-enoyl-sn-glycerol 3-phosphate + cis-hexadec-9-enoyl-[acyl-carrier protein] (n-C16:1) → acyl carrier protein + 1,2-dihexadec-9-enoyl-sn-glycerol 3-phosphate | cytoplasm | 2.3.1.51 | PA15_RS00380 or PA15_RS22615 or PA15_RS15615 or PA15_RS16475 | -
CDP-diacylglycerol synthetase (n-C16:1) | CTP + H+ + 1,2-dihexadec-9-enoyl-sn-glycerol 3-phosphate → CDP-1,2-dihexadec-9-enoylglycerol + Diphosphate | cytoplasm | 2.7.7.41 | PA15_RS06720 or PA15_RS00375 | -
Phosphatidylglycerol synthase (n-C16:1) | CDP-1,2-dihexadec-9-enoylglycerol + Glycerol 3-phosphate → CMP + H+ + Phosphatidylglycerophosphate (dihexadec-9-enoyl, n-C16:1) | cytoplasm | 2.7.8.5 | PA15_RS00400 or PA15_RS00650 | -
phosphatidylglycerol phosphate phosphatase (n-C16:1) | H2O + Phosphatidylglycerophosphate (dihexadec-9-enoyl, n-C16:1) → Phosphatidylglycerol (dihexadec-9-enoyl, n-C16:1) + phosphate | cytoplasm | 3.1.3.27 | PA15_RS08785 | -
Phosphatidylserine syntase (n-C16:1) | CDP-1,2-dihexadec-9-enoylglycerol + L-serine → CMP + H+ + phosphatidylserine (dihexadec-9-enoyl, n-C16:1) | cytoplasm | 2.7.8.8 | PA15_RS22805 | -
Phosphatidylserine decarboxylase (n-C16:1) | H+ + phosphatidylserine (dihexadec-9-enoyl, n-C16:1) → CO2 + phosphatidylethanolamine (dihexadec-9enoyl, n-C16:1) | cytoplasm | 4.1.1.65 | PA15_RS24175 | -
Lysophospholipase L1 (2-acylglycerophosphotidate, n-C16:1) | 1-hexadec-9-enoyl-sn-glycerol 3-phosphate + H2O → Glycerol 3-phosphate + H+ + Hexadecenoate (n-C16:1) | cytoplasm | 3.1.1.5 | PA15_RS15870 or PA15_RS05025 | -
glycerol-3-phosphate acyltransferase (C18:0) | Glycerol 3-phosphate + Octadecanoyl-ACP (n-C18:0ACP) → 1-octadecanoyl-sn-glycerol 3-phosphate + acyl carrier protein | cytoplasm | 2.3.1.15 | PA15_RS06830 or (PA15_RS14480 and PA15_RS03280) | -
stearoyl-1-acylglycerol-3-phosphate O-acyltransferase | 1-octadecanoyl-sn-glycerol 3-phosphate + Stearoyl-CoA (n-C18:0CoA) → CoA + 1,2-dioctadecanoyl-sn-glycerol 3-phosphate | cytoplasm | 2.3.1.51 | PA15_RS00380 or PA15_RS16475 or PA15_RS15615 or PA15_RS22615 | -
CDP-diacylglycerol synthetase (n-C18:0) | CTP + H+ + 1,2-dioctadecanoyl-sn-glycerol 3-phosphate → CDP-1,2-dioctadecanoylglycerol + Diphosphate | cytoplasm | 2.7.7.41 | PA15_RS06720 or PA15_RS00375 | -
Phosphatidylglycerol synthase (n-C18:0) | CDP-1,2-dioctadecanoylglycerol + Glycerol 3-phosphate → CMP + H+ + Phosphatidylglycerophosphate (dioctadecanoyl, n-C18:0) | cytoplasm | 2.7.8.5 | PA15_RS00400 or PA15_RS00650 | -
phosphatidylglycerol phosphate phosphatase (n-C18:0) | H2O + Phosphatidylglycerophosphate (dioctadecanoyl, n-C18:0) → Phosphatidylglycerol (dioctadecanoyl, n-C18:0) + phosphate | cytoplasm | 3.1.3.27 | PA15_RS08785 | -
Phosphatidylserine syntase (n-C18:0) | CDP-1,2-dioctadecanoylglycerol + L-serine → CMP + H+ + phosphatidylserine (dioctadecanoyl, n-C18:0) | cytoplasm | 2.7.8.8 | PA15_RS22805 | -
Phosphatidylserine decarboxylase (n-C18:0) | H+ + phosphatidylserine (dioctadecanoyl, n-C18:0) → CO2 + phosphatidylethanolamine (dioctadecanoyl, n-C18:0) | cytoplasm | 4.1.1.65 | PA15_RS24175 | -
1-octadecanoyl-sn-glycerol 3-phosphate O-acyltransferase (n-C18:0) | 1-octadecanoyl-sn-glycerol 3-phosphate + Octadecanoyl-ACP (n-C18:0ACP) → acyl carrier protein + 1,2-dioctadecanoyl-sn-glycerol 3-phosphate | cytoplasm | 2.3.1.51 | PA15_RS16475 or PA15_RS15615 or PA15_RS22615 or PA15_RS00380 | -
Lysophospholipase L1 (2-acylglycerophosphotidate, n-C18:0) | 1-octadecanoyl-sn-glycerol 3-phosphate + H2O → Glycerol 3-phosphate + H+ + octadecanoate (n-C18:0) | cytoplasm | 3.1.1.5 | PA15_RS05025 or PA15_RS15870 | -
glycerol-3-phosphate acyltransferase (C18:1) | Glycerol 3-phosphate + cis-octadec-11-enoyl-[acyl-carrier protein] (n-C18:1) → 1-octadec-11-enoyl-sn-glycerol 3-phosphate + acyl carrier protein | cytoplasm | 2.3.1.15 | PA15_RS06830 or (PA15_RS03280 and PA15_RS14480) | -
1-octadec-7-enoyl-sn-glycerol 3-phosphate O-acyltransferase (n-C18:1) | 1-octadec-11-enoyl-sn-glycerol 3-phosphate + cis-octadec-11-enoyl-[acyl-carrier protein] (n-C18:1) → acyl carrier protein + 1,2-dioctadec-11-enoyl-sn-glycerol 3-phosphate | cytoplasm | 2.3.1.51 | PA15_RS16475 or PA15_RS15615 or PA15_RS22615 or PA15_RS00380 | -
CDP-diacylglycerol synthetase (n-C18:1) | CTP + H+ + 1,2-dioctadec-11-enoyl-sn-glycerol 3-phosphate → CDP-1,2-dioctadec-11-enoylglycerol + Diphosphate | cytoplasm | 2.7.7.41 | PA15_RS00375 or PA15_RS06720 | -
Phosphatidylglycerol synthase (n-C18:1) | CDP-1,2-dioctadec-11-enoylglycerol + Glycerol 3-phosphate → CMP + H+ + Phosphatidylglycerophosphate (dioctadec-11-enoyl, n-C18:1) | cytoplasm | 2.7.8.5 | PA15_RS00650 or PA15_RS00400 | -
phosphatidylglycerol phosphate phosphatase (n-C18:1) | H2O + Phosphatidylglycerophosphate (dioctadec-11-enoyl, n-C18:1) → Phosphatidylglycerol (dioctadec-11-enoyl, n-C18:1) + phosphate | cytoplasm | 3.1.3.27 | PA15_RS08785 | -
Phosphatidylserine syntase (n-C18:1) | CDP-1,2-dioctadec-11-enoylglycerol + L-serine → CMP + H+ + phosphatidylserine (dioctadec-11-enoyl, n-C18:1) | cytoplasm | 2.7.8.8 | PA15_RS22805 | -
Phosphatidylserine decarboxylase (n-C18:1) | H+ + phosphatidylserine (dioctadec-11-enoyl, n-C18:1) → CO2 + phosphatidylethanolamine (dioctadec-11-enoyl, n-C18:1) | cytoplasm | 4.1.1.65 | PA15_RS24175 | -
Lysophospholipase L1 (2-acylglycerophosphotidate, n-C18:1) | 1-octadec-11-enoyl-sn-glycerol 3-phosphate + H2O → Glycerol 3-phosphate + H+ + octadecenoate (n-C18:1) | cytoplasm | 3.1.1.5 | PA15_RS05025 or PA15_RS15870 | -
anteisopentadecanoyl-glycerol-3-phosphate O-acyltransferase | fa4coa,Anteiso-C15:0 CoA Anteisopentadecanoyl-CoA + Glycerol 3-phosphate + H+ → 1-anteisopentadecanoyl-sn-glycerol 3-phosphate (12-methyl-tetradecanoyl, anteiso-C15) + CoA | cytoplasm | 2.3.1.15 | PA15_RS06830 or (PA15_RS03280 and PA15_RS14480) | -
anteisopentadecanoyl-1-acylglycerol-3-phosphate O-acyltransferase | 1-anteisopentadecanoyl-sn-glycerol 3-phosphate (12-methyl-tetradecanoyl, anteiso-C15) + fa4coa,Anteiso-C15:0 CoA Anteisopentadecanoyl-CoA → CoA + H+ + 1,2-dianteisopentadecanoyl-sn-glycerol 3-phosphate (12-methyl-tetradecanoyl, anteiso-C15) | cytoplasm | 2.3.1.51 | PA15_RS00380 or PA15_RS16475 or PA15_RS15615 or PA15_RS22615 | -
anteisopentadecanoyl-phosphatidate cytidylyltransferase | CTP + H+ + 1,2-dianteisopentadecanoyl-sn-glycerol 3-phosphate (12-methyl-tetradecanoyl, anteiso-C15) → CDP-1,2-dianteisopentadecanoylglycerol (12-methyl-tetradecanoyl, anteiso-C15) + Diphosphate | cytoplasm | 2.7.7.41 | PA15_RS06720 or PA15_RS00375 | -
anteisopentadecanoyl-CDPdiacylglycerolsn-glycerol-3-phosphate 3-phosphatidyltransferase | CDP-1,2-dianteisopentadecanoylglycerol (12-methyl-tetradecanoyl, anteiso-C15) + Glycerol 3-phosphate → CMP + H+ + Phosphatidylglycerophosphate (12-methyl-tetradecanoyl, anteiso-C15) | cytoplasm | 2.7.8.5 | PA15_RS00650 or PA15_RS00400 | -
anteisopentadecanoyl-Phosphatidylglycerophosphate phosphohydrolase | H2O + Phosphatidylglycerophosphate (12-methyl-tetradecanoyl, anteiso-C15) → Phosphatidylglycerol (12-methyl-tetradecanoyl, anteiso-C15) + phosphate | cytoplasm | 3.1.3.27 | PA15_RS08785 | -
anteisopentadecanoyl-CDPdiacylglycerol-serine O-phosphatidyltransferase | CDP-1,2-dianteisopentadecanoylglycerol (12-methyl-tetradecanoyl, anteiso-C15) + L-serine → CMP + H+ + Phosphatidylserine (12-methyl-tetradecanoyl, anteiso-C15) | cytoplasm | 2.7.8.8 | PA15_RS22805 | -
anteisopentadecanoyl-phosphatidylserine decarboxylase | H+ + Phosphatidylserine (12-methyl-tetradecanoyl, anteiso-C15) → CO2 + Phosphatidylethanolamine (12-methyl-tetradecanoyl, anteiso-C15) | cytoplasm | 4.1.1.65 | PA15_RS24175 | -
anteisoheptadecanoyl-glycerol-3-phosphate O-acyltransferase | fa12coa,Anteiso-C17:0 CoA Anteisoheptadecanoyl-CoA + Glycerol 3-phosphate → 1-anteisoheptadecanoyl-sn-glycerol 3-phosphate (14-methyl-hexadecanoyl, anteiso-C17) + CoA | cytoplasm | 2.3.1.15 | PA15_RS06830 or (PA15_RS03280 and PA15_RS14480) | -
anteisoheptadecanoyl-1-acylglycerol-3-phosphate O-acyltransferase | 1-anteisoheptadecanoyl-sn-glycerol 3-phosphate (14-methyl-hexadecanoyl, anteiso-C17) + fa12coa,Anteiso-C17:0 CoA Anteisoheptadecanoyl-CoA → CoA + 1,2-dianteisoheptadecanoyl-sn-glycerol 3-phosphate (14-methyl-hexadecanoyl, anteiso-C17) | cytoplasm | 2.3.1.51 | PA15_RS00380 or PA15_RS16475 or PA15_RS22615 or PA15_RS15615 | -
anteisoheptadecanoyl-phosphatidate cytidylyltransferase | CTP + H+ + 1,2-dianteisoheptadecanoyl-sn-glycerol 3-phosphate (14-methyl-hexadecanoyl, anteiso-C17) → CDP-1,2-dianteisoheptadecanoylglycerol (14-methyl-hexadecanoyl, anteiso-C17) + Diphosphate | cytoplasm | 2.7.7.41 | PA15_RS06720 or PA15_RS00375 | -
anteisoheptadecanoyl-CDPdiacylglycerolsn-glycerol-3-phosphate 3-phosphatidyltransferase | CDP-1,2-dianteisoheptadecanoylglycerol (14-methyl-hexadecanoyl, anteiso-C17) + Glycerol 3-phosphate → CMP + H+ + Phosphatidylglycerophosphate (14-methyl-hexadecanoyl, anteiso-C17) | cytoplasm | 2.7.8.5 | PA15_RS00400 or PA15_RS00650 | -
anteisoheptadecanoyl-Phosphatidylglycerophosphate phosphohydrolase | H2O + Phosphatidylglycerophosphate (14-methyl-hexadecanoyl, anteiso-C17) → Phosphatidylglycerol (14-methyl-hexadecanoyl, anteiso-C17) + phosphate | cytoplasm | 3.1.3.27 | PA15_RS08785 | -